phaeogem Phytophthora infestans: seleno-amino acid biosynthesis (plants)
Organism: Phytophthora infestans
4 reactions and 22 genes.

- L-selenocystathionine + H2O => seleno-L-homocysteine + pyruvate + ammonium in the cytosol. Selenocystathionine L-homocysteine-lyase (deaminating), encoded by (PITG_03827T0) or (PITG_13402T0) or (PITG_08445T0) or (PITG_03678T0) or (PITG_10590T0).
- seleno-L-homocysteine + 5-methyltetrahydropteroyl tri-L-glutamate => L-selenomethionine + tetrahydropteroyl tri-L-glutamate in the cytosol. RXN-12730, encoded by PITG_01072T0.
- L-serine + acetyl-CoA => O-acetyl-L-serine + coenzyme A in the cytosol. serine O-acetyltransferase, encoded by (PITG_21619T0 and PITG_15993T0) or (PITG_18859T0) or (PITG_09419T0) or (PITG_20066T0) or (PITG_18183T0) or (PITG_18179T0) or (PITG_18193T0).
- O-acetyl-L-serine + hydrogen selenide => L-selenocysteine + acetate + H+ in the cytosol. O3-Acetyl-L-serine acetate-lyase (adding hydrogen sulfide), encoded by (PITG_06267T0 and PITG_06265T0) or (PITG_12727T0 and PITG_12725T0) or (PITG_13262T0) or (PITG_02193T0) or (PITG_22764T0) or (PITG_04523T0).